Cardiolipin Biosynthesis CL(i-15:0/i-19:0/i-20:0/a-21:0) (PW613228)

Organism: Bos taurus
Category: Metabolic
Propagated by homology from PW496346

Description
Cardiolipin (CL) is an important component of the inner mitochondrial membrane where it constitutes about 20% of the total lipid composition. It is essential for the optimal function of numerous enzymes that are involved in mitochondrial energy metabolism (Wikipedia). Cardiolipin biosynthesis occurs mainly in the mitochondria, but there also exists an alternative synthesis route for CDP-diacylglycerol that takes place in the endoplasmic reticulum. This second route may supplement this pathway. All membrane-localized enzymes are coloured dark green in the image. First, dihydroxyacetone phosphate (or glycerone phosphate) from glycolysis is used by the cytosolic enzyme glycerol-3-phosphate dehydrogenase [NAD(+)] to synthesize sn-glycerol 3-phosphate. Second, the mitochondrial outer membrane enzyme glycerol-3-phosphate acyltransferase esterifies an acyl-group to the sn-1 position of sn-glycerol 3-phosphate to form 1-acyl-sn-glycerol 3-phosphate (lysophosphatidic acid or LPA). Third, the enzyme 1-acyl-sn-glycerol-3-phosphate acyltransferase converts LPA into phosphatidic acid (PA or 1,2-diacyl-sn-glycerol 3-phosphate) by esterifying an acyl-group to the sn-2 position of the glycerol backbone. PA is then transferred to the inner mitochondrial membrane to continue cardiolipin synthesis. Fourth, magnesium-dependent phosphatidate cytidylyltransferase catalyzes the conversion of PA into CDP-diacylglycerol. Fifth, CDP-diacylglycerol--glycerol-3-phosphate 3-phosphatidyltransferase synthesizes phosphatidylglycerophosphate (PGP). Sixth, phosphatidylglycerophosphatase and protein-tyrosine phosphatase dephosphorylates PGP to form phosphatidylglycerol (PG). Last, cardiolipin synthase catalyzes the synthesis of cardiolipin by transferring a phosphatidyl group from a second CDP-diacylglycerol to PG. It requires a divalent metal cation cofactor.

Proteins
Glycerol-3-phosphate dehydrogenase [NAD(+)], cytoplasmic (GPD1, Q5EA88); Glycerol-3-phosphate dehydrogenase [NAD(+)], cytoplasmic (GPD1, Q2HJE6); Phosphatidate cytidylyltransferase 2 (CDS2, A0JNC1); CDP-diacylglycerol--glycerol-3-phosphate 3-phosphatidyltransferase, mitochondrial (PGS1, Q2KJ28); Glycerol-3-phosphate acyltransferase; 1-Acyl-sn-glycerol-3-phosphate acyltransferase epsilon; Phosphatidylglycerophosphatase and protein-tyrosine phosphatase 1; Cardiolipin synthase

Genes in the diagram
GPAM, AGPAT4, PTPMT1, CRLS1

Metabolites
CDP-DG(i-15:0/i-19:0); CDP-DG(i-20:0/a-21:0); Coenzyme A; Cytidine monophosphate; Cytidine triphosphate; Dihydroxyacetone phosphate; Glycerol 3-phosphate; Hydrogen Ion; Isononadecanoyl-CoA; Isopentadecanoyl-CoA; LysoPA(i-15:0/0:0); NAD; NADH; PG(16:0/16:0); Phosphate; Pyrophosphate; Water

Reactions among these elements
1. Dihydroxyacetone phosphate + NADH => Glycerol 3-phosphate + NAD; catalyst: Glycerol-3-phosphate dehydrogenase [NAD(+)], cytoplasmic (GPD1)
2. Isopentadecanoyl-CoA + Glycerol 3-phosphate => Coenzyme A + LysoPA(i-15:0/0:0); catalyst: Glycerol-3-phosphate acyltransferase